Riboflavin metabolism - Helicobacter pylori SouthAfrica20
KEGG pathway hpys00740
Organism: Helicobacter pylori SouthAfrica20 (Prokaryotes > Bacteria > Campylobacterota > Helicobacter)
Projected from a reference pathway through KEGG orthologs, so not all of it need apply to this organism.
Class: Metabolism > Metabolism of cofactors and vitamins

Riboflavin biosynthesis, plants and bacteria, GTP => riboflavin/FMN/FAD (module M00125, partly present):
1. GTP => 2,5-Diamino-6-(5-phospho-D-ribosylamino)pyrimidin-4(3H)-one. GTP + 4 H2O <=> Formate + 2,5-Diamino-6-(5-phospho-D-ribosylamino)pyrimidin-4(3H)-one + 2 Orthophosphate (R00425, EC 3.5.4.25). Catalysed by GTP cyclohydrolase II: ribA (HPSA20_0848); 3,4-dihydroxy 2-butanone 4-phosphate synthase / GTP cyclohydrolase II: ribB (HPSA20_0852).
2. 2,5-Diamino-6-(5-phospho-D-ribosylamino)pyrimidin-4(3H)-one => 5-Amino-6-(5'-phosphoribosylamino)uracil. 2,5-Diamino-6-(5-phospho-D-ribosylamino)pyrimidin-4(3H)-one + H2O <=> 5-Amino-6-(5'-phosphoribosylamino)uracil + Ammonia (R03459, EC 3.5.4.26). Catalysed by diaminohydroxyphosphoribosylaminopyrimidine deaminase / 5-amino-6-(5-phosphoribosylamino)uracil reductase: HPSA20_1571.
3. 5-Amino-6-(5'-phosphoribosylamino)uracil => 5-Amino-6-(5'-phospho-D-ribitylamino)uracil. 5-Amino-6-(5'-phospho-D-ribitylamino)uracil + NADP+ <=> 5-Amino-6-(5'-phosphoribosylamino)uracil + NADPH + H+ (R03458, EC 1.1.1.193). Catalysed by diaminohydroxyphosphoribosylaminopyrimidine deaminase / 5-amino-6-(5-phosphoribosylamino)uracil reductase: HPSA20_1571.
4. 5-Amino-6-(5'-phospho-D-ribitylamino)uracil => 5-Amino-6-(1-D-ribitylamino)uracil. Reaction R07280. No gene is listed for this step.
5. New starting compound: D-Ribulose 5-phosphate => L-3,4-Dihydroxybutan-2-one 4-phosphate. D-Ribulose 5-phosphate <=> L-3,4-Dihydroxybutan-2-one 4-phosphate + Formate (R07281, EC 4.1.99.12). Catalysed by 3,4-dihydroxy 2-butanone 4-phosphate synthase / GTP cyclohydrolase II: ribB.
6. 5-Amino-6-(1-D-ribitylamino)uracil + L-3,4-Dihydroxybutan-2-one 4-phosphate => 6,7-Dimethyl-8-(D-ribityl)lumazine. 5-Amino-6-(1-D-ribitylamino)uracil + L-3,4-Dihydroxybutan-2-one 4-phosphate <=> 6,7-Dimethyl-8-(D-ribityl)lumazine + 2 H2O + Orthophosphate (R04457, EC 2.5.1.78). Catalysed by 6,7-dimethyl-8-ribityllumazine synthase: ribH (HPSA20_0002).
7. 6,7-Dimethyl-8-(D-ribityl)lumazine => Riboflavin. 2 6,7-Dimethyl-8-(D-ribityl)lumazine <=> Riboflavin + 5-Amino-6-(1-D-ribitylamino)uracil (R00066, EC 2.5.1.9). Catalysed by riboflavin synthase: ribE (HPSA20_1730).
8. Riboflavin => FMN. ATP + Riboflavin <=> ADP + FMN (R00549, EC 2.7.1.26). Catalysed by riboflavin kinase / FMN adenylyltransferase: ribF (HPSA20_0398).
9. FMN => FAD. ATP + FMN <=> Diphosphate + FAD (R00161, EC 2.7.7.2). Catalysed by riboflavin kinase / FMN adenylyltransferase: ribF.

Further reactions:
Dimethylallyl phosphate + Reduced FMN => Prenylated FMNH2. Dimethylallyl phosphate + Reduced FMN <=> Prenylated FMNH2 + Orthophosphate (R11225, EC 2.5.1.129). Catalysed by flavin prenyltransferase: HPSA20_1540.
Prenol => Dimethylallyl phosphate. Prenol + ATP <=> Dimethylallyl phosphate + ADP (R12897, EC 2.7.1.-). Catalysed by hydroxyethylthiazole kinase: thiM (HPSA20_0897).
